Glycolysis in an organism or community that the file does not name
Subsystem of GCF_001718855.1 (allons42/eBiota), a genome-scale metabolic model of an organism or community that the file does not name. It holds 3 reactions and 4 genes.
The model file names no subsystems; reactions are grouped by the subsystem or pathway that their identifiers have in BiGG, VMH, KEGG or MetaCyc, so a group may be only a fragment of its pathway.

1. Dehydrogluconokinase, EC 2.7.1.13
   ATP + 2 H+ + 2-Dehydro-D-gluconate => ADP + 6-Phospho-2-dehydro-D-gluconate  (cytosol)
   Genes: WP_059716146.1

2. Phosphogluconate 2 dehydrogenase, EC 1.1.1.43
   NADPH + 6-Phospho-2-dehydro-D-gluconate <=> 6-Phospho-D-gluconate + 2 H+ + NADP+  (cytosol)
   Genes: WP_059814873.1

3. GADktpp, EC 1.1.99.3
   FAD [cytosol] + D-Gluconate [periplasm] <=> FADH2 [cytosol] + 2-Dehydro-D-gluconate [periplasm]
   Genes: WP_060115914.1 and WP_069271329.1